# Bacterial secretion system - Cobetia sp. 4B
KEGG pathway cobb03070
Organism: Cobetia sp. 4B (Prokaryotes > Bacteria > other Gammaproteobacteria > Cobetia)
Projected from a reference pathway through KEGG orthologs, so not all of it need apply to this organism.
Class: Environmental Information Processing > Membrane transport

Gram-negative bacteria secrete a wide range of proteins whose functions include biogenesis of organelles, such as pilli and flagella, nutrient acquisition, virulence, and efflux of drugs and other toxins. Six distinct secretion systems have been shown to mediate protein export through the inner and outer membranes of Gram-negative bacteria. These pathways are highly conserved throughout the Gram-negative bacterial species. In Gram-positive bacteria, secreted proteins are commonly translocated across the single membrane by the Sec pathway or the two-arginine (Tat) pathway.

## Genes
  H2O77_13400: TolC family outer membrane protein [K12340]
  secD (H2O77_14830): protein translocase subunit SecD [K03072]
  secF (H2O77_14835): protein translocase subunit SecF [K03074]
  secE (H2O77_17050): preprotein translocase subunit SecE [K03073]
  secG (H2O77_00720): preprotein translocase subunit SecG [K03075]
  secY (H2O77_16885): preprotein translocase subunit SecY [K03076]
  yajC (H2O77_14825): preprotein translocase subunit YajC [K03210]
  yidC (H2O77_17755): membrane protein insertase YidC [K03217]
  secA (H2O77_03680): preprotein translocase subunit SecA [K03070; EC 7.4.2.8]
  ftsY (H2O77_16160): signal recognition particle-docking protein FtsY [K03110]
  secB (H2O77_00180): protein-export chaperone SecB [K03071]
  ffh (H2O77_16320): signal recognition particle protein [K03106; EC 3.6.5.4]
  tatA (H2O77_15825): Sec-independent protein translocase subunit TatA [K03116]
  tatB (H2O77_15830): twin-arginine translocase subunit TatB [K03117]
  tatC (H2O77_15835): twin-arginine translocase subunit TatC [K03118]
